One subsystem of ModelinRefCondition_btocophe_c (bgoli/cbmpy-dev), a genome-scale metabolic model of an organism or community that the file does not name: 5 reactions.
The model file names no subsystems; reactions are grouped by the subsystem or pathway that their identifiers have in BiGG, VMH, KEGG or MetaCyc, so a group may be only a fragment of its pathway.

- (R)-3-Hydroxytetradecanoyl-[acyl-carrier protein] + UDP-N-acetyl-D-glucosamine ⇌ acyl carrier protein + UDP-3-O-(3-hydroxytetradecanoyl)-N-acetylglucosamine in the cytosol. UDP-N-acetylglucosamine acyltransferase (EC 2.3.1.129), no gene assigned.
- H2O + UDP-3-O-(3-hydroxytetradecanoyl)-N-acetylglucosamine → Acetate + UDP-3-O-(3-hydroxytetradecanoyl)-D-glucosamine in the cytosol. UDP-3-O-acetylglucosamine deacetylase (EC 3.5.1.108), no gene assigned.
- (R)-3-Hydroxytetradecanoyl-[acyl-carrier protein] + UDP-3-O-(3-hydroxytetradecanoyl)-D-glucosamine → H+ + acyl carrier protein + UDP-2,3-bis(3-hydroxytetradecanoyl)glucosamine in the cytosol. UDP-3-O-(3-hydroxymyristoyl)glucosamine acyltransferase (EC 2.3.1.191), no gene assigned.
- H2O + UDP-2,3-bis(3-hydroxytetradecanoyl)glucosamine → 2 H+ + 2,3-Bis(3-hydroxytetradecanoyl)-beta-D-glucosaminyl 1-phosphate + UMP in the cytosol. UDP-sugar hydrolase (EC 3.6.1.54), no gene assigned.
- 2,3-Bis(3-hydroxytetradecanoyl)-beta-D-glucosaminyl 1-phosphate + UDP-2,3-bis(3-hydroxytetradecanoyl)glucosamine → H+ + UDP + Lipid A Disaccharide in the cytosol. Lipid A disaccaride synthase (EC 2.4.1.182), no gene assigned.

Subsystem: Lipopolysaccharide Biosynthesis / Recycling